Nucleotide metabolism - Mycobacterium tuberculosis variant bovis BCG Pasteur 1173P2
KEGG pathway mbb01232
Organism: Mycobacterium tuberculosis variant bovis BCG Pasteur 1173P2 (Prokaryotes > Bacteria > Actinomycetota > Mycobacterium)
Genes are placed on KEGG's reference pathway by orthology. The organism may not use every step.
Class: Pathway map

[Deoxyribonucleotide biosynthesis, ADP/GDP/CDP/UDP => dATP/dGTP/dCTP/dUTP (module M00053, complete in this genome)]
Step 1: ADP => dADP. dADP + Thioredoxin disulfide + H2O <=> Thioredoxin + ADP (R02017, EC 1.17.4.1). Catalysed by ribonucleoside-diphosphate reductase alpha chain: nrdZ (BCG_0615), nrdE (BCG_3075c); ribonucleoside-diphosphate reductase beta chain: nrdB (BCG_0270), nrdF2 (BCG_3072c).
Step 2: dADP <=> dATP. ATP + dADP <=> ADP + dATP (R01137, EC 2.7.4.6). Catalysed by nucleoside-diphosphate kinase: ndkA (BCG_2465c).
Step 3: New starting compound: GDP => dGDP. dGDP + Thioredoxin disulfide + H2O <=> GDP + Thioredoxin (R02019, EC 1.17.4.1). Catalysed by ribonucleoside-diphosphate reductase alpha chain: nrdZ, nrdE; ribonucleoside-diphosphate reductase beta chain: nrdB, nrdF2.
Step 4: dGDP <=> dGTP. ATP + dGDP <=> ADP + dGTP (R01857, EC 2.7.4.6). Catalysed by nucleoside-diphosphate kinase: ndkA.
Step 5: New starting compound: CDP => dCDP. dCDP + Thioredoxin disulfide + H2O <=> Thioredoxin + CDP (R02024, EC 1.17.4.1). Catalysed by ribonucleoside-diphosphate reductase alpha chain: nrdZ, nrdE; ribonucleoside-diphosphate reductase beta chain: nrdB, nrdF2.
Step 6: dCDP <=> dCTP. ATP + dCDP <=> ADP + dCTP (R02326, EC 2.7.4.6). Catalysed by nucleoside-diphosphate kinase: ndkA.
Step 7: New starting compound: UDP <=> dUDP. dUDP + Thioredoxin disulfide + H2O <=> Thioredoxin + UDP (R02018, EC 1.17.4.1). Catalysed by ribonucleoside-diphosphate reductase alpha chain: nrdZ, nrdE; ribonucleoside-diphosphate reductase beta chain: nrdB, nrdF2.
Step 8: dUDP <=> dUTP. ATP + dUDP <=> ADP + dUTP (R02331, EC 2.7.4.6). Catalysed by nucleoside-diphosphate kinase: ndkA.

[Pyrimidine deoxyribonucleotide biosynthesis, UDP => dTTP (module M00938, complete in this genome)]
Step 1: UDP <=> dUDP. Reaction R02018 (nrdZ, nrdE, nrdB, nrdF2), as in step 7 of module M00053.
Step 2: dUDP <=> dUTP. Reaction R02331 (ndkA), as in step 8 of module M00053.
Step 3: dUTP => dUMP. dUTP + H2O <=> dUMP + Diphosphate (R02100, EC 3.6.1.23). Catalysed by dUTP diphosphatase: dut (BCG_2710c).
Step 4: dUMP => dTMP. dUMP + 5,10-Methylenetetrahydrofolate <=> Dihydrofolate + dTMP (R02101, EC 2.1.1.45). Catalysed by thymidylate synthase: thyA (BCG_2781c). Alternatively: 5,10-Methylenetetrahydrofolate + dUMP + NADPH + H+ <=> Tetrahydrofolate + dTMP + NADP+ (R06613, EC 2.1.1.148). Catalysed by thymidylate synthase (FAD): BCG_2770c.
Step 5: dTMP => dTDP. ATP + dTMP <=> ADP + dTDP (R02094, EC 2.7.4.9). Catalysed by dTMP kinase: tmk (BCG_3276c).
Step 6: dTDP <=> dTTP. ATP + dTDP <=> ADP + dTTP (R02093, EC 2.7.4.6). Catalysed by nucleoside-diphosphate kinase: ndkA.

[Guanine ribonucleotide biosynthesis, IMP => GDP,GTP (module M00050, complete in this genome)]
Step 1: IMP => Xanthosine 5'-phosphate. IMP + NAD+ + H2O <=> Xanthosine 5'-phosphate + NADH + H+ (R01130, EC 1.1.1.205). Catalysed by IMP dehydrogenase: guaB3 (BCG_3480c), guaB2 (BCG_3481c).
Step 2: Xanthosine 5'-phosphate => GMP. ATP + Xanthosine 5'-phosphate + Ammonia <=> AMP + Diphosphate + GMP (R01230, EC 6.3.5.2). Catalysed by GMP synthase (glutamine-hydrolysing): guaA (BCG_3466c). Alternatively: ATP + Xanthosine 5'-phosphate + L-Glutamine + H2O <=> AMP + Diphosphate + GMP + L-Glutamate (R01231, EC 6.3.5.2). Catalysed by GMP synthase (glutamine-hydrolysing): guaA.
Step 3: GMP <=> GDP. ATP + GMP <=> ADP + GDP (R00332, EC 2.7.4.8). Catalysed by guanylate kinase: gmk (BCG_1450).
Step 4: GDP <=> GTP. ATP + GDP <=> ADP + GTP (R00330, EC 2.7.4.6). Catalysed by nucleoside-diphosphate kinase: ndkA.

[Pyrimidine ribonucleotide biosynthesis, UMP => UDP/UTP,CDP/CTP (module M00052, complete in this genome)]
Step 1: UMP <=> UDP. ATP + UMP <=> ADP + UDP (R00158, EC 2.7.4.22). Catalysed by uridylate kinase: pyrH (BCG_2904c).
Step 2: UDP <=> UTP. ATP + UDP <=> ADP + UTP (R00156, EC 2.7.4.6). Catalysed by nucleoside-diphosphate kinase: ndkA.
Step 3: UTP => CTP. ATP + UTP + Ammonia <=> ADP + Orthophosphate + CTP (R00571, EC 6.3.4.2). Catalysed by CTP synthase: pyrG (BCG_1737). Alternatively: ATP + UTP + L-Glutamine + H2O <=> ADP + Orthophosphate + CTP + L-Glutamate (R00573, EC 6.3.4.2). Catalysed by CTP synthase: pyrG.
Step 4: CTP <=> CDP. ATP + CDP <=> ADP + CTP (R00570, EC 2.7.4.6). Catalysed by nucleoside-diphosphate kinase: ndkA.

[Adenine ribonucleotide biosynthesis, IMP => ADP,ATP (module M00049, complete in this genome)]
Step 1: IMP => N6-(1,2-Dicarboxyethyl)-AMP. GTP + IMP + L-Aspartate <=> GDP + Orthophosphate + N6-(1,2-Dicarboxyethyl)-AMP (R01135, EC 6.3.4.4). Catalysed by adenylosuccinate synthase: purA (BCG_0395c).
Step 2: N6-(1,2-Dicarboxyethyl)-AMP => AMP. N6-(1,2-Dicarboxyethyl)-AMP <=> Fumarate + AMP (R01083, EC 4.3.2.2). Catalysed by adenylosuccinate lyase: purB (BCG_0829).
Step 3: AMP <=> ADP. ATP + AMP <=> 2 ADP (R00127, EC 2.7.4.3). Catalysed by adenylate kinase: adk (BCG_0783).
Step 4: ADP <=> ATP. ATP + NDP <=> ADP + Nucleoside triphosphate (R00331, EC 2.7.4.6). Catalysed by nucleoside-diphosphate kinase: ndkA.

[Further reactions]
* Adenosine => Inosine. Adenosine + H2O <=> Inosine + Ammonia (R01560, EC 3.5.4.4). Catalysed by adenosine deaminase: add (BCG_3379c); purine-nucleoside/S-methyl-5'-thioadenosine phosphorylase / adenosine deaminase: yfiH (BCG_2166c).
* Inosine <=> Hypoxanthine. Inosine + Orthophosphate <=> Hypoxanthine + alpha-D-Ribose 1-phosphate (R01863, EC 2.4.2.1). Catalysed by purine-nucleoside phosphorylase: deoD (BCG_3372); purine-nucleoside/S-methyl-5'-thioadenosine phosphorylase / adenosine deaminase: yfiH.
* Guanosine <=> Guanine. Guanosine + Orthophosphate <=> Guanine + alpha-D-Ribose 1-phosphate (R02147, EC 2.4.2.1). Catalysed by purine-nucleoside phosphorylase: deoD; purine-nucleoside/S-methyl-5'-thioadenosine phosphorylase / adenosine deaminase: yfiH.
* Adenine <=> AMP. AMP + Diphosphate <=> Adenine + 5-Phospho-alpha-D-ribose 1-diphosphate (R00190, EC 2.4.2.7). Catalysed by adenine phosphoribosyltransferase: apt (BCG_2607c).
* Hypoxanthine => IMP. IMP + Diphosphate <=> Hypoxanthine + 5-Phospho-alpha-D-ribose 1-diphosphate (R01132, EC 2.4.2.8). Catalysed by hypoxanthine phosphoribosyltransferase: hpt (BCG_3682c).
* GMP => IMP. IMP + Ammonia + NADP+ <=> GMP + NADPH + H+ (R01134, EC 1.7.1.7). Catalysed by GMP reductase: guaB1 (BCG_1879c).
* dGTP => Deoxyguanosine. dGTP + H2O <=> Deoxyguanosine + Triphosphate (R01856, EC 3.1.5.1). Catalysed by dGTPase: dgt (BCG_2367c).
* Deoxyguanosine <=> Guanine. Deoxyguanosine + Orthophosphate <=> Guanine + 2-Deoxy-D-ribose 1-phosphate (R01969, EC 2.4.2.1). Catalysed by purine-nucleoside phosphorylase: deoD.
* Guanine => GMP. GMP + Diphosphate <=> Guanine + 5-Phospho-alpha-D-ribose 1-diphosphate (R01229, EC 2.4.2.8). Catalysed by hypoxanthine phosphoribosyltransferase: hpt.
* dGMP <=> dGDP. ATP + dGMP <=> ADP + dGDP (R02090, EC 2.7.4.8). Catalysed by guanylate kinase: gmk.
* Uracil => UMP. UMP + Diphosphate <=> Uracil + 5-Phospho-alpha-D-ribose 1-diphosphate (R00966, EC 2.4.2.9). Catalysed by uracil phosphoribosyltransferase: upp (BCG_3374c); pyrimidine operon attenuation protein / uracil phosphoribosyltransferase: pyrR (BCG_1440).
* CMP <=> CDP. ATP + CMP <=> ADP + CDP (R00512, EC 2.7.4.25). Catalysed by CMP/dCMP kinase: cmk (BCG_1751).
* Cytidine => Uridine. Cytidine + H2O <=> Uridine + Ammonia (R01878, EC 3.5.4.5). Catalysed by cytidine deaminase: cdd (BCG_3381c).
* dUMP => dUDP. ATP + dUMP <=> ADP + dUDP (R02098, EC 2.7.4.9). Catalysed by dTMP kinase: tmk.
* dCMP <=> dCDP. ATP + dCMP <=> ADP + dCDP (R01665, EC 2.7.4.25). Catalysed by CMP/dCMP kinase: cmk.
* Deoxycytidine => Deoxyuridine. Deoxycytidine + H2O <=> Deoxyuridine + Ammonia (R02485, EC 3.5.4.5). Catalysed by cytidine deaminase: cdd.
* dCTP => dUTP. dCTP + H2O <=> dUTP + Ammonia (R02325, EC 3.5.4.13). Catalysed by dCTP deaminase: dcd (BCG_0361).
* Thymidine <=> Thymine. Thymidine + Orthophosphate <=> Thymine + 2-Deoxy-D-ribose 1-phosphate (R01570, EC 2.4.2.4). Catalysed by thymidine phosphorylase: deoA (BCG_3380c).
* dTTP => dTMP. dTTP + H2O <=> dTMP + Diphosphate (R11323, EC 3.6.1.9, 3.6.1.-). Catalysed by nucleoside triphosphate diphosphatase: BCG_1078; nucleoside triphosphate pyrophosphatase: BCG_3311.
* Inosine => Hypoxanthine. Inosine + H2O <=> Hypoxanthine + D-Ribose (R01770, EC 3.2.2.1). Catalysed by purine nucleosidase: iunH (BCG_3462).
* Adenosine <=> AMP. ATP + Adenosine <=> ADP + AMP (R00185, EC 2.7.1.20). Catalysed by adenosine kinase: adoK (BCG_2218c).
* Adenosine => Adenine. Adenosine + H2O <=> Adenine + D-Ribose (R01245, EC 3.2.2.1). Catalysed by purine nucleosidase: iunH.
* Adenosine <=> Adenine. Adenosine + Orthophosphate <=> Adenine + alpha-D-Ribose 1-phosphate (R01561, EC 2.4.2.1). Catalysed by purine-nucleoside phosphorylase: deoD; purine-nucleoside/S-methyl-5'-thioadenosine phosphorylase / adenosine deaminase: yfiH.
* Xanthine => Xanthosine 5'-phosphate. Xanthosine 5'-phosphate + Diphosphate <=> Xanthine + 5-Phospho-alpha-D-ribose 1-diphosphate (R02142, EC 2.4.2.8). Catalysed by hypoxanthine phosphoribosyltransferase: hpt.
* Xanthosine => Xanthine. Xanthosine + H2O <=> Xanthine + D-Ribose (R02143, EC 3.2.2.1). Catalysed by purine nucleosidase: iunH.
* Xanthosine <=> Xanthine. Xanthosine + Orthophosphate <=> Xanthine + alpha-D-Ribose 1-phosphate (R02297, EC 2.4.2.1). Catalysed by purine-nucleoside phosphorylase: deoD.
* ATP => AMP. ATP + H2O <=> AMP + Diphosphate (R00087, EC 3.6.1.9). Catalysed by nucleoside triphosphate diphosphatase: BCG_1078.
* GTP => GMP. GTP + H2O <=> GMP + Diphosphate (R00426, EC 3.6.1.9). Catalysed by nucleoside triphosphate diphosphatase: BCG_1078.
* UTP => UMP. UTP + H2O <=> UMP + Diphosphate (R00662, EC 3.6.1.9, 3.6.1.-). Catalysed by nucleoside triphosphate diphosphatase: BCG_1078; nucleoside triphosphate pyrophosphatase: BCG_3311.
* CTP => CMP. CTP + H2O <=> CMP + Diphosphate (R00515, EC 3.6.1.9, 3.6.1.-). Catalysed by nucleoside triphosphate diphosphatase: BCG_1078; nucleoside triphosphate pyrophosphatase: BCG_3311.
* Guanosine => Guanine. Guanosine + H2O <=> Guanine + D-Ribose (R01677, EC 3.2.2.1). Catalysed by purine nucleosidase: iunH.
* XTP => Xanthosine 5'-phosphate. XTP + H2O <=> Xanthosine 5'-phosphate + Diphosphate (R02720, EC 3.6.1.66). Catalysed by XTP/dITP diphosphohydrolase: BCG_1403.
* dIDP <=> dITP. ATP + dIDP <=> ADP + dITP (R03530, EC 2.7.4.6). Catalysed by nucleoside-diphosphate kinase: ndkA.
* dITP => 2'-Deoxyinosine 5'-phosphate. dITP + H2O <=> 2'-Deoxyinosine 5'-phosphate + Diphosphate (R03531, EC 3.6.1.66). Catalysed by XTP/dITP diphosphohydrolase: BCG_1403.
* Deoxyinosine <=> Hypoxanthine. Deoxyinosine + Orthophosphate <=> Hypoxanthine + 2-Deoxy-D-ribose 1-phosphate (R02748, EC 2.4.2.1). Catalysed by purine-nucleoside phosphorylase: deoD.
* IDP <=> ITP. ATP + IDP <=> ADP + ITP (R00722, EC 2.7.4.6). Catalysed by nucleoside-diphosphate kinase: ndkA.
* dAMP <=> dADP. ATP + dAMP <=> ADP + dADP (R01547, EC 2.7.4.3). Catalysed by adenylate kinase: adk.
* Deoxyadenosine => Deoxyinosine. Deoxyadenosine + H2O <=> Deoxyinosine + Ammonia (R02556, EC 3.5.4.4). Catalysed by adenosine deaminase: add.
* Deoxyadenosine <=> Adenine. Deoxyadenosine + Orthophosphate <=> Adenine + 2-Deoxy-D-ribose 1-phosphate (R02557, EC 2.4.2.1). Catalysed by purine-nucleoside phosphorylase: deoD.

[Modules complete in this genome]
* Adenine ribonucleotide biosynthesis, IMP => ADP,ATP (M00049)
* Guanine ribonucleotide biosynthesis, IMP => GDP,GTP (M00050)
* Pyrimidine ribonucleotide biosynthesis, UMP => UDP/UTP,CDP/CTP (M00052)
* Deoxyribonucleotide biosynthesis, ADP/GDP/CDP/UDP => dATP/dGTP/dCTP/dUTP (M00053)
* Pyrimidine deoxyribonucleotide biosynthesis, UDP => dTTP (M00938)
